Vitamin B6 metabolism in Escherichia coli UM146
Subsystem of AGORA2 Escherichia coli UM146, a genome-scale metabolic model of Escherichia coli UM146, version 2.01. It holds 14 reactions and 17 genes.

- D-Erythrose 4-phosphate + H2O + NAD+ <-> 4-Phospho-D-erythronate + 2 H+ + NADH in the cytosol. Erythrose 4-phosphate dehydrogenase (EC 1.2.1.72), encoded by (UM146_RS10225 or UM146_RS08525) or UM146_RS01985.
- 4-Phospho-D-erythronate + NAD+ <-> H+ + NADH + 2-Oxo-3-hydroxy-4-phosphobutanoate in the cytosol. Erythronate 4-phosphate (4per) dehydrogenase (EC 1.1.1.290), encoded by 869729.3.1105_3.peg or 869729.3.3726_4.peg or 869729.3.508_4.peg.
- L-glutamate + 2-Oxo-3-hydroxy-4-phosphobutanoate <-> 2-Oxoglutarate + O-Phospho-4-hydroxy-L-threonine in the cytosol. O-Phospho-4-hydroxy-L-threonine:2-oxoglutarate aminotransferase (EC 2.6.1.52), encoded by 869729.3.2777.peg.
- H2O + O-Phospho-4-hydroxy-L-threonine -> 4-Hydroxy-L-threonine + phosphate in the cytosol. 4-Hydroxy-L-threonine synthase (EC 4.2.3.1), encoded by UM146_RS23625.
- NAD+ + O-Phospho-4-hydroxy-L-threonine <-> 2-Amino-3-oxo-4-phosphonooxybutyrate + H+ + NADH in the cytosol. NAD-dependent threonine 4-phosphate dehydrogenase (EC 1.1.1.262), encoded by 869729.3.4958_6.peg.
- 2-Amino-3-oxo-4-phosphonooxybutyrate + H+ -> 3-Amino-2-oxopropyl phosphate + CO2 in the cytosol. 4-hydroxythreonine-4-phosphate dehydrogenase (EC 1.1.1.262), no gene assigned.
- 3-Amino-2-oxopropyl phosphate + 1-deoxy-D-xylulose 5-phosphate -> 2 H2O + H+ + Pyridoxine 5-phosphate + phosphate in the cytosol. pyridoxine 5-phosphate synthase (EC 2.6.99.2), encoded by 869729.3.836.peg.
- O2 + Pyridoxine 5-phosphate -> Hydrogen peroxide + Pyridoxal 5-phosphate in the cytosol. Pyridoxine 5-Phosphate Oxidase (EC 1.4.3.5), encoded by 869729.3.1905.peg.
- H2O + Pyridoxal 5-phosphate -> phosphate + Pyridoxal in the cytosol. Pyridoxal 5-Phosphate Phosphatase (EC 3.1.3.74), encoded by 869729.3.2950_16.peg.
- ATP + Pyridoxal -> ADP + H+ + Pyridoxal 5-phosphate in the cytosol. Pyridoxal Kinase (EC 2.7.1.35), encoded by 869729.3.1907_11.peg or 869729.3.972_11.peg.
- NAD+ + Pyridoxine 5-phosphate -> H+ + NADH + Pyridoxal 5-phosphate in the cytosol. pyridoxine 5-phosphate oxidase (anaerboic (EC 1.4.3.5), no gene assigned.
- ATP + Pyridoxamine -> ADP + H+ + Pyridoxamine 5-phosphate in the cytosol. Pyridoxamine Kinase (EC 2.7.1.35), encoded by UM146_RS04650 or UM146_RS09260.
- H2O + O2 + Pyridoxamine 5-phosphate -> Hydrogen peroxide + Ammonium + Pyridoxal 5-phosphate in the cytosol. Pyridoxamine 5-Phosphate Oxidase (EC 1.4.3.5), encoded by UM146_RS09250.
- ATP + Pyridoxine -> ADP + H+ + Pyridoxine 5-phosphate in the cytosol. Pyridoxine Kinase (EC 2.7.1.35), encoded by UM146_RS09260 or UM146_RS04650.